Arginine and proline metabolism in [Clostridium] hylemonae DSM 15053
Subsystem of . (ModelSEED/MicrobiomeNotebooks), a genome-scale metabolic model of [Clostridium] hylemonae DSM 15053. It holds 21 reactions and 44 genes.
The model file names no subsystems; reactions are grouped by the subsystem or pathway that their identifiers have in BiGG, VMH, KEGG or MetaCyc, so a group may be only a fragment of its pathway.

- 2 H2O + ATP + N-Methylhydantoin -> ADP + Phosphate + 2 H+ + N-Carbamoylsarcosine in the cytosol. N-Methylimidazolidine-2,4-dione amidohydrolase (ATP-hydrolysing) (EC 3.5.2.14), encoded by CNBDFB_04985 or CNBDFB_04980.
- 2-Oxoglutarate + N-Acetylornithine <-> L-Glutamate + 2-Acetamido-5-oxopentanoate in the cytosol. N2-Acetyl-L-ornithine:2-oxoglutarate aminotransferase (EC 2.6.1.11), encoded by CNBDFB_04720.
- ATP + L-Glutamate -> ADP + L-Glutamyl 5-phosphate in the cytosol. ATP:L-glutamate 5-phosphotransferase (EC 2.7.2.11), encoded by CNBDFB_04690.
- NADPH + H+ + L-Glutamyl 5-phosphate -> NADP + Phosphate + L-Glutamate5-semialdehyde in the cytosol. L-glutamate-5-semialdehyde:NADP+ 5-oxidoreductase (phosphorylating) (EC 1.2.1.41), encoded by CNBDFB_04695.
- L-Glutamate5-semialdehyde -> H2O + H+ + 1-Pyrroline-5-carboxylate in the cytosol. L-glutamate 5-semialdehyde dehydratase (spontaneous), no gene assigned.
- NADP + L-Proline <-> NADPH + 2 H+ + 1-Pyrroline-5-carboxylate in the cytosol. L-Proline:NADP+ 5-oxidoreductase (EC 1.5.1.2), encoded by CNBDFB_01075 or CNBDFB_11845 or CNBDFB_12975 or CNBDFB_17315.
- NAD + L-Proline <-> NADH + 2 H+ + 1-Pyrroline-5-carboxylate in the cytosol. L-Proline:NAD+ 5-oxidoreductase (EC 1.5.1.2), encoded by CNBDFB_01075 or CNBDFB_11845 or CNBDFB_12975 or CNBDFB_17315.
- Acetyl-CoA + L-Glutamate -> CoA + H+ + N-Acetyl-L-glutamate in the cytosol. Acetyl-CoA:L-glutamate N-acetyltransferase (EC 2.3.1.1), encoded by CNBDFB_04710 or CNBDFB_02830 or CNBDFB_03165 or CNBDFB_03750 or CNBDFB_09595 or CNBDFB_09615 or CNBDFB_11420 or CNBDFB_12435 or CNBDFB_12450 or CNBDFB_12790 or CNBDFB_13595 or CNBDFB_13920 or CNBDFB_13995 or CNBDFB_16105.
- L-Glutamate + N-Acetylornithine <-> Ornithine + N-Acetyl-L-glutamate in the cytosol. N2-Acetyl-L-ornithine:L-glutamate N-acetyltransferase (EC 2.3.1.35), encoded by CNBDFB_04710.
- Ornithine -> NH3 + L-Proline in the cytosol. L-ornithine ammonia-lyase (cyclizing; L-proline-forming) (EC 4.3.1.12), encoded by CNBDFB_02465 or CNBDFB_10385 or CNBDFB_17255.
- L-Proline <-> D-Proline in the cytosol. proline racemase (EC 5.1.1.4), encoded by CNBDFB_02175.
- 5-Aminopentanoate + Lipoate <-> D-Proline + Dihydrolipoate in the cytosol. 5-Aminopentanoate:lipoate oxidoreductase (cyclizing) (EC 1.21.4.1, 1.4.1.12), encoded by (CNBDFB_00955 or CNBDFB_02190 or CNBDFB_02205 or CNBDFB_02210) and (CNBDFB_00955 or CNBDFB_02190 or CNBDFB_02205 or CNBDFB_02210) and CNBDFB_02200.
- H2O + N-Acetylornithine <-> Acetate + Ornithine in the cytosol. N2-Acetyl-L-ornithine amidohydrolase (EC 3.5.1.14, 3.5.1.16), encoded by CNBDFB_15885 or CNBDFB_15900 or CNBDFB_09990 or CNBDFB_15440.
- H2O + N-Acetyl-L-citrulline <-> Acetate + Citrulline in the cytosol. N-acetyl-L-citrulline amidohydrolase (EC 3.5.1.16), encoded by CNBDFB_15885 or CNBDFB_15900 or CNBDFB_09990 or CNBDFB_15440.
- Ornithine + Carbamoylphosphate -> Phosphate + H+ + Citrulline in the cytosol. Carbamoyl-phosphate:L-ornithine carbamoyltransferase (EC 2.1.3.3), encoded by CNBDFB_16545.
- ATP + N-Acetyl-L-glutamate <-> ADP + n-acetylglutamyl-phosphate in the cytosol. ATP:N-acetyl-L-glutamate 5-phosphotransferase (EC 2.7.2.8), encoded by CNBDFB_04715 or CNBDFB_04715.
- NADPH + H+ + n-acetylglutamyl-phosphate -> NADP + Phosphate + 2-Acetamido-5-oxopentanoate in the cytosol. N-acetyl-L-glutamate-5-semialdehyde:NADP+ 5-oxidoreductase (phosphrylating) (EC 1.2.1.38), encoded by CNBDFB_04700.
- H2O + NADP + 4-Aminobutanal -> NADPH + 2 H+ + GABA in the cytosol. 4-Aminobutyraldehyde:NAD+ oxidoreductase (EC 1.2.1.3), encoded by CNBDFB_06145 or CNBDFB_12945.
- H2O + NAD + 4-Aminobutanal -> NADH + 2 H+ + GABA in the cytosol. 4-aminobutanal:NAD+ 1-oxidoreductase (EC 1.2.1.-, 1.2.1.19, 1.2.1.3), encoded by CNBDFB_06145 or CNBDFB_12945.
- H2O + 3 H+ + Allophanate -> 2 CO2 + 2 NH3 in the cytosol. Urea-1-carboxylate amidohydrolase (EC 3.5.1.54), encoded by CNBDFB_00500 and (CNBDFB_00505 or CNBDFB_13275).
- Phosphocreatine -> Phosphate + Creatinine in the cytosol. rxn05129, no gene assigned.